iMS837_LA_annotated (SBGlab/GEM-Synechococcus-elongatus-PCC-7942-iMS837): Cofactor biosynthesis: Folate biosynthesis
Organism: Synechococcus elongatus PCC 7942 = FACHB-805
3 reactions and 3 genes.
The model file names no subsystems; reactions are grouped by the subsystem or pathway that their identifiers have in BiGG, VMH, KEGG or MetaCyc, so a group may be only a fragment of its pathway.

reaction | equation | compartment | EC | gene rule | PMID
GCALDDy: Glycolaldehyde dehydrogenase (NADPH utilizing) | Glycolaldehyde + H2O + NADP+ → Glycolate + 2 H+ + NADPH | cytosol | - | Synpcc7942_0489 | -
MTHFR3_1: 5, 10 methylenetetrahydrofolate reductase NADPH | H+ + 5,10-Methylenetetrahydrofolate + NADPH → 5-Methyltetrahydrofolate + NADP+ | cytosol | 1.5.1.20 | Synpcc7942_1309 | -
THBTGT: UDP-glucose:tetrahydrobiopterin glucosyltransferase | (6R)-5,6,7,8-tetrahydrobiopterin + UDP-glucose → 1-O-(L-erythro-biopterin-2-yl)-a-glucose + H+ + UDP | cytosol | - | Synpcc7942_1918 | -

Genes: Synpcc7942_0489, Synpcc7942_1309, Synpcc7942_1918